AGORA2 Streptococcus pyogenes M1 GAS: Pyrimidine synthesis
Organism: Streptococcus pyogenes M1 GAS
23 reactions and 15 genes.

reaction | equation | compartment | EC | gene rule | PMID
Carbamoyl-Phosphate Synthase (Glutamine-Hydrolysing) | 2 ATP + L-glutamine + H2O + Bicarbonate → 2 ADP + Carbamoyl phosphate + L-glutamate + 2 H+ + phosphate | cytosol | 6.3.5.5 | SPy_0833 and SPy_0835 | -
aspartate carbamoyltransferase | L-aspartate + Carbamoyl phosphate → N-Carbamoyl-L-aspartate + H+ + phosphate | cytosol | 2.1.3.2 | SPy_0832 | -
Dihydroorotase | (S)-dihydroorotate + H2O ⇌ N-Carbamoyl-L-aspartate + H+ | cytosol | 3.5.2.3 | SPy_0907 | -
CTP Synthase (Glutamine) | ATP + L-glutamine + H2O + UTP → ADP + CTP + L-glutamate + 2 H+ + phosphate | cytosol | 6.3.4.2 | SPy_1894 | -
dihydoorotic acid dehydrogenase (quinone8) | (S)-dihydroorotate + Ubiquinone-8 → Orotate + Ubiquinol-8 | cytosol | 1.3.5.2 | SPy_1432 and unknown gene | -
Orotidine-5-phosphate pyrophosphate phosphoribosyltransferase | Orotate + 5-Phospho-alpha-D-ribose 1-diphosphate → Orotidine 5-phosphate + Diphosphate | cytosol | 2.4.2.10 | SPy_0901 | -
Orotidine-5-Phosphate Decarboxylase | H+ + Orotidine 5-phosphate → CO2 + UMP | cytosol | 4.1.1.23 | SPy_0900 | -
dihydroorotic acid (menaquinone-8) | (S)-dihydroorotate + Menaquinone 8 → Menaquinol 8 + Orotate | cytosol | 1.3.5.2 | SPy_1432 and unknown gene | -
Uridine Kinase (ATP:Uridine) | ATP + Uridine → ADP + H+ + UMP | cytosol | 2.7.1.213, 2.7.1.48 | SPy_1368 | -
cytidine kinase (dCTP:Cytidine) | Cytidine + dCTP → CMP + dCDP + H+ | cytosol | 2.7.1.48 | SPy_1368 | -
cytidine kinase (dUTP:Cytidine) | Cytidine + dUTP → CMP + dUDP + H+ | cytosol | 2.7.1.48 | SPy_1368 | -
cytidine kinase (dATP:Cytidine) | Cytidine + dATP → CMP + dADP + H+ | cytosol | 2.7.1.48 | SPy_1368 | -
cytidine kinase (dGTP:Cytidine) | Cytidine + dGTP → CMP + dGDP + H+ | cytosol | 2.7.1.48 | SPy_1368 | -
cytidine kinase (dTTP:Cytidine) | Cytidine + dTTP → CMP + dTDP + H+ | cytosol | 2.7.1.48 | SPy_1368 | -
uridine kinase (GTP:Uridine) | GTP + Uridine → GDP + H+ + UMP | cytosol | 2.7.1.48 | SPy_1368 | -
uridine kinase (ITP:Uridine) | ITP(3-) + Uridine → H+ + IDP(3-) + UMP | cytosol | 2.7.1.48 | SPy_1368 | -
uridine kinase (UTP:Uridine) | Uridine + UTP → H+ + UDP + UMP | cytosol | 2.7.1.48 | SPy_1368 | -
uridine kinase (dCTP:Uridine) | dCTP + Uridine → dCDP + H+ + UMP | cytosol | 2.7.1.48 | SPy_1368 | -
uridine kinase (dUTP:Uridine) | dUTP + Uridine → dUDP + H+ + UMP | cytosol | 2.7.1.48 | SPy_1368 | -
uridine kinase (dATP:Uridine) | dATP + Uridine → dADP + H+ + UMP | cytosol | 2.7.1.48 | SPy_1368 | -
uridine kinase (dGTP:Uridine) | dGTP + Uridine → dGDP + H+ + UMP | cytosol | 2.7.1.48 | SPy_1368 | -
uridine kinase (dTTP:Uridine) | dTTP + Uridine → dTDP + H+ + UMP | cytosol | 2.7.1.48 | SPy_1368 | -
yUMP synthetase | alpha-D-Ribose 5-phosphate + uracil ⇌ H2O + Pseudouridine 5-phosphate | cytosol | 4.2.1.70 | (SPy_1901 and SPy_1251) or (SPy_0827 and unknown genes and SPy_0369 and unknown gene and (SPy_1337 or SPy_1398)) | -

Genes: SPy_0832, SPy_0833, SPy_0835, SPy_1894, SPy_1432, SPy_0907, SPy_0900, SPy_0901, SPy_1368, SPy_1901, SPy_1251, SPy_0827, SPy_0369, SPy_1337, SPy_1398